SRR9220044.asm1 (Gibbons-Lab/2021_microbiome_course_data): Methylglyoxal Metabolism
Organism: an organism or community that the file does not name
7 reactions and 12 genes.
The model file names no subsystems; reactions are grouped by the subsystem or pathway that their identifiers have in BiGG, VMH, KEGG or MetaCyc, so a group may be only a fragment of its pathway.

- Aminoacetone + H2O + O2 -> Hydrogen peroxide + Methylglyoxal + Ammonium in the cytosol. Aminoacetone:oxygen oxidoreductase(deaminating)(flavin-containing) (EC 1.4.3.21, 1.4.3.4, 1.4.3.6), no gene assigned. Rhea 28186, 28187; KEGG R02529; MetaNetX MNXR95149.
- H+ + Methylglyoxal + NADPH -> Acetol cytosol + NADP+ in the cytosol. Aldose reductase (methylglyoxal) (EC 1.1.1.-), encoded by k141_122_10 or k141_182_8 or k141_200_13 or k141_205_30 or k141_33_24 or k141_56_117 or k141_69_25. Rhea 27986, 27987; KEGG R02528; MetaNetX MNXR95788.
- H+ + Methylglyoxal + NADH -> D-Lactaldehyde + NAD+ in the cytosol. D-Lactaldehyde:NAD+ 1-oxidoreductase (EC 1.1.1.78, 1.1.1.79), encoded by k141_205_30 or k141_69_25 or k141_89_13. Rhea 24528, 24529; KEGG R02527; MetaNetX MNXR101008.
- H+ + D-Lactaldehyde + NADH <-> (R)-Propane-1,2-diol + NAD+ in the cytosol. Lacaldehyde reductase (R-propane-1,2-diol forming) (EC 1.1.1.77), encoded by k141_69_25. Rhea 23872, 23873; KEGG R03080; MetaNetX MNXR95713.
- Reduced glutathione + Methylglyoxal -> (R)-S-Lactoylglutathione in the cytosol. Lactoylglutathione lyase (EC 4.4.1.5), encoded by k141_126_32 or k141_160_64. Rhea 19069, 19070; KEGG R02530; MetaNetX MNXR100355.
- H2O + (R)-S-Lactoylglutathione -> Reduced glutathione + H+ + D-Lactate in the cytosol. Hydroxyacylglutathione hydrolase (EC 3.1.2.6), encoded by k141_73_24. Rhea 25245, 25246; KEGG R01736; MetaNetX MNXR100353.
- Dihydroxyacetone phosphate -> Methylglyoxal + Phosphate in the cytosol. Methylglyoxal synthase (EC 4.2.3.3), encoded by k141_130_2 (can also be spontaneous). Rhea 17937, 17938; KEGG R01016; MetaNetX MNXR101551.

Genes: k141_122_10, k141_182_8, k141_200_13, k141_205_30, k141_33_24, k141_56_117, k141_69_25, k141_73_24, k141_89_13, k141_126_32, k141_160_64, k141_130_2